META-1 (Salb-GEM): L-arginine biosynthesis IV (archaebacteria)
Organism: Streptomyces albus J1074
4 reactions and 5 genes.

reaction | equation | compartment | EC | gene rule | PMID
CARBPSYN-RXN: carbamoyl phosphate synthase;carbamoyl-phosphate synthetase;carbamoyl phosphate synthetase;glutamine-dependent carbamoyl-phosphate synthase;carbamoyl-phosphate synthase (glutamine-hydrolysing) | 2 ATP + L-glutamine + hydrogencarbonate + H2O -> 2 ADP + carbamoyl phosphate + L-glutamate + 2 H+ + phosphate | system | 6.3.5.5 | AGI91676.1 or AGI91677.1 | -
ORNCARBAMTRANSFER-RXN: L-ornithine carbamoyltransferase;ornithine carbamoyltransferase, catabolic | carbamoyl phosphate + L-ornithine <-> L-citrulline + H+ + phosphate | system | 2.1.3.3 | AGI87217.1 | -
ARGSUCCINSYN-RXN: arginosuccinate synthetase;argininosuccinate synthase | ATP + L-aspartate + L-citrulline -> AMP + L-arginino-succinate + diphosphate + H+ | system | 6.3.4.5 | AGI87902.1 | -
ARGSUCCINLYA-RXN: argininosuccinate lyase;argininosuccinase | L-arginino-succinate <-> L-arginine + fumarate | system | 4.3.2.1 | AGI91592.1 | -

Genes: AGI87902.1, AGI91592.1, AGI91676.1, AGI91677.1, AGI87217.1